One subsystem of Path2Models BMID000000142589, a genome-scale metabolic model of Streptococcus dysgalactiae subsp. equisimilis AC-2713: 11 reactions and 7 genes.
The model assigns no subsystems; reactions are grouped by the KEGG pathway of their KEGG reaction, so a group may be only a fragment of its pathway. Arrows are two-way because the pipeline did not curate directions.

1. Nicotinate D-ribonucleoside:orthophosphate ribosyltransferase, EC 2.4.2.1
   H(+) + nicotinate + alpha-D-ribose 1-phosphate(2-) <-> beta-D-ribosylnicotinate + phosphate  (intracellular)
   Genes: SDSE_1162 or SDSE_1163

2. Nicotinate D-ribonucleotide phosphohydrolase, EC 3.1.3.5
   nicotinate beta-D-ribonucleotide + H2O <-> beta-D-ribosylnicotinate + phosphate  (intracellular)
   Genes: SDSE_0865

3. Nicotinate D-ribonucleotide:diphosphate phosphoribosyltransferase, EC 2.4.2.11
   H(+) + nicotinate + 5-phosphoribosyl diphosphate <-> diphosphate(3-) + nicotinate beta-D-ribonucleotide  (intracellular)
   Genes: SDSE_1811

4. ATP:nicotinamide-nucleotide adenylyltransferase, EC 2.7.7.1, 2.7.7.18
   H(+) + nicotinate beta-D-ribonucleotide + ATP <-> diphosphate(3-) + deamido-NAD(2-)  (intracellular)
   Genes: SDSE_0386

5. deamido-NAD+:ammonia ligase (AMP-forming), EC 6.3.1.5, 6.3.5.1
   H(+) + diphosphate(3-) + AMP + NAD(+) <-> NH4(+) + ATP + deamido-NAD(2-)  (intracellular)
   Genes: SDSE_1810

6. Deamido-NAD+:L-glutamine amido-ligase (AMP-forming), EC 6.3.1.5, 6.3.5.1
   H2O + ATP + deamido-NAD(2-) + L-glutamine zwitterion <-> H(+) + diphosphate(3-) + AMP + NAD(+) + L-glutamate  (intracellular)
   Genes: SDSE_1810

7. ATP:nicotinamide-nucleotide adenylyltransferase, EC 2.7.7.1, 2.7.7.18
   H(+) + ATP + beta-nicotinamide D-ribonucleotide <-> diphosphate(3-) + NAD(+)  (intracellular)
   Genes: SDSE_0386

8. ATP:NAD+ 2'-phosphotransferase, EC 2.7.1.23
   H(+) + NADP(+) + ADP <-> ATP + NAD(+)  (intracellular)
   Genes: SDSE_0923

9. NADPH:NAD+ oxidoreductase, EC 1.6.1.1, 1.6.1.2
   NADPH + NAD(+) <-> NADH(2-) + NADP(+)  (intracellular)
   Genes: SDSE_0923

10. Nicotinamide ribonucleotide phosphohydrolase, EC 3.1.3.5
   H2O + beta-nicotinamide D-ribonucleotide <-> beta-nicotinamide D-riboside + phosphate  (intracellular)
   Genes: SDSE_0865

11. N-Ribosylnicotinamide:orthophosphate ribosyltransferase, EC 2.4.2.1
   H(+) + nicotinamide + alpha-D-ribose 1-phosphate(2-) <-> beta-nicotinamide D-riboside + phosphate  (intracellular)
   Genes: SDSE_1162 or SDSE_1163

Genes: SDSE_0865, SDSE_1162, SDSE_1163, SDSE_0386, SDSE_1810, SDSE_1811, SDSE_0923

Subsystem: Nicotinate and nicotinamide metabolism